# Cardiolipin Biosynthesis CL(20:3(11Z,14Z,17Z)/22:5(4Z,7Z,10Z,13Z,16Z)/20:5(5Z,8Z,11Z,14Z,17Z)/22:6(4Z,7Z,10Z,13Z,16Z,19Z)) (SMP0253863)

Organism: Homo sapiens
Category: Metabolite Pathway / Metabolic

## Summary
Cardiolipin (CL) is an important component of the inner mitochondrial membrane where it constitutes about 20% of the total lipid composition. It is essential for the optimal function of numerous enzymes that are involved in mitochondrial energy metabolism (Wikipedia). Cardiolipin biosynthesis occurs mainly in the mitochondria, but there also exists an alternative synthesis route for CDP-diacylglycerol that takes place in the endoplasmic reticulum. This second route may supplement this pathway. All membrane-localized enzymes are coloured dark green in the image. First, dihydroxyacetone phosphate (or glycerone phosphate) from glycolysis is used by the cytosolic enzyme glycerol-3-phosphate dehydrogenase [NAD(+)] to synthesize sn-glycerol 3-phosphate. Second, the mitochondrial outer membrane enzyme glycerol-3-phosphate acyltransferase esterifies an acyl-group to the sn-1 position of sn-glycerol 3-phosphate to form 1-acyl-sn-glycerol 3-phosphate (lysophosphatidic acid or LPA). Third, the enzyme 1-acyl-sn-glycerol-3-phosphate acyltransferase converts LPA into phosphatidic acid (PA or 1,2-diacyl-sn-glycerol 3-phosphate) by esterifying an acyl-group to the sn-2 position of the glycerol backbone. PA is then transferred to the inner mitochondrial membrane to continue cardiolipin synthesis. Fourth, magnesium-dependent phosphatidate cytidylyltransferase catalyzes the conversion of PA into CDP-diacylglycerol. Fifth, CDP-diacylglycerol--glycerol-3-phosphate 3-phosphatidyltransferase synthesizes phosphatidylglycerophosphate (PGP). Sixth, phosphatidylglycerophosphatase and protein-tyrosine phosphatase dephosphorylates PGP to form phosphatidylglycerol (PG). Last, cardiolipin synthase catalyzes the synthesis of cardiolipin by transferring a phosphatidyl group from a second CDP-diacylglycerol to PG. It requires a divalent metal cation cofactor.

## References
PMID 16678169, PMID 21173190, PMID 22409430, PMID 16460752, PMID 24549054, PMID 7772607, PMID 14702039, PMID 17974005